# Amino sugar and nucleotide sugar metabolism - Sagittula sp. P11
KEGG pathway sagu00520
Organism: Sagittula sp. P11 (Prokaryotes > Bacteria > Alphaproteobacteria > Sagittula)
The steps and any description are KEGG's general ones. This genome's genes are matched to them by orthology.
Class: Metabolism > Glycan biosynthesis and metabolism

[UDP-MurNAc biosynthesis, Fru-6P => UDP-MurNAc (module M00995, complete in this genome)]
Step 1: D-Fructose 6-phosphate => D-Glucosamine 6-phosphate. L-Glutamine + D-Fructose 6-phosphate <=> L-Glutamate + D-Glucosamine 6-phosphate (R00768, EC 2.6.1.16). Catalysed by glutamine---fructose-6-phosphate transaminase (isomerizing): glmS (CDO87_18730), CDO87_25730.
Step 2: D-Glucosamine 6-phosphate <=> alpha-D-Glucosamine 1-phosphate. alpha-D-Glucosamine 1-phosphate <=> D-Glucosamine 6-phosphate (R02060, EC 5.4.2.10). Catalysed by phosphoglucosamine mutase: CDO87_01575.
Step 3: alpha-D-Glucosamine 1-phosphate => N-Acetyl-alpha-D-glucosamine 1-phosphate. Acetyl-CoA + alpha-D-Glucosamine 1-phosphate <=> CoA + N-Acetyl-alpha-D-glucosamine 1-phosphate (R05332, EC 2.3.1.157). Catalysed by bifunctional UDP-N-acetylglucosamine pyrophosphorylase / glucosamine-1-phosphate N-acetyltransferase: glmU (CDO87_18735).
Step 4: N-Acetyl-alpha-D-glucosamine 1-phosphate => UDP-N-acetyl-alpha-D-glucosamine. UTP + N-Acetyl-alpha-D-glucosamine 1-phosphate <=> Diphosphate + UDP-N-acetyl-alpha-D-glucosamine (R00416, EC 2.7.7.23). Catalysed by bifunctional UDP-N-acetylglucosamine pyrophosphorylase / glucosamine-1-phosphate N-acetyltransferase: glmU.
Step 5: UDP-N-acetyl-alpha-D-glucosamine => UDP-N-acetyl-3-(1-carboxyvinyl)-D-glucosamine. Phosphoenolpyruvate + UDP-N-acetyl-alpha-D-glucosamine <=> UDP-N-acetyl-3-(1-carboxyvinyl)-D-glucosamine + Orthophosphate (R00660, EC 2.5.1.7). Catalysed by UDP-N-acetylglucosamine 1-carboxyvinyltransferase: murA (CDO87_16165).
Step 6: UDP-N-acetyl-3-(1-carboxyvinyl)-D-glucosamine => UDP-N-acetylmuramate. UDP-N-acetylmuramate + NAD+ <=> UDP-N-acetyl-3-(1-carboxyvinyl)-D-glucosamine + NADH + H+ (R03191, EC 1.3.1.98). Catalysed by UDP-N-acetylmuramate dehydrogenase: CDO87_16960. Alternatively: UDP-N-acetylmuramate + NADP+ <=> UDP-N-acetyl-3-(1-carboxyvinyl)-D-glucosamine + NADPH + H+ (R03192, EC 1.3.1.98). Catalysed by UDP-N-acetylmuramate dehydrogenase: CDO87_16960.

[UDP-Glc biosynthesis, Glc => UDP-Glc (module M00549, complete in this genome)]
Step 1: alpha-D-Glucose => alpha-D-Glucose 6-phosphate. ATP + alpha-D-Glucose <=> ADP + alpha-D-Glucose 6-phosphate (R01786, EC 2.7.1.2). Catalysed by glucokinase: CDO87_00610.
Step 2: alpha-D-Glucose 6-phosphate <=> D-Glucose 1-phosphate. D-Glucose 1-phosphate <=> alpha-D-Glucose 6-phosphate (R00959, EC 5.4.2.2). Catalysed by phosphoglucomutase: CDO87_11380.
Step 3: D-Glucose 1-phosphate <=> UDP-glucose. UTP + D-Glucose 1-phosphate <=> Diphosphate + UDP-glucose (R00289, EC 2.7.7.9). Catalysed by UTP--glucose-1-phosphate uridylyltransferase: galU (CDO87_11275).

[UDP-GlcA/GalA biosynthesis, UDP-Glc => UDP-GlcA => UDP-GalA (module M00999, complete in this genome)]
Step 1: UDP-glucose => UDP-glucuronate. UDP-glucose + H2O + 2 NAD+ <=> UDP-glucuronate + 2 NADH + 2 H+ (R00286, EC 1.1.1.22). Catalysed by UDPglucose 6-dehydrogenase: CDO87_10740.
Step 2: UDP-glucuronate <=> UDP-D-galacturonate (R01385, EC 5.1.3.6). Catalysed by UDP-glucuronate 4-epimerase: CDO87_26260.

[UDP-MurNAc biosynthesis, anhMurNAc => UDP-MurNAc (module M00996, partly present)]
Step 1: 1,6-Anhydro-N-acetyl-beta-muramate => N-Acetylmuramic acid 6-phosphate. ATP + 1,6-Anhydro-N-acetyl-beta-muramate + H2O <=> ADP + N-Acetylmuramic acid 6-phosphate (R12755, EC 2.7.1.170). Catalysed by anhydro-N-acetylmuramic acid kinase: CDO87_00985.
Step 2: N-Acetylmuramic acid 6-phosphate => N-Acetylmuramate. Reaction R11785. No gene is listed for this step.
Step 3: N-Acetylmuramate => N-Acetylmuramic acid alpha-1-phosphate. N-Acetylmuramate + ATP <=> N-Acetylmuramic acid alpha-1-phosphate + ADP (R11024, EC 2.7.1.221). Catalysed by N-acetylmuramate 1-kinase: CDO87_10615.
Step 4: N-Acetylmuramic acid alpha-1-phosphate => UDP-N-acetylmuramate. N-Acetylmuramic acid alpha-1-phosphate + UTP <=> UDP-N-acetylmuramate + Diphosphate (R11025, EC 2.7.7.99). Catalysed by N-acetyl-alpha-D-muramate 1-phosphate uridylyltransferase: CDO87_10610.

[Further reactions]
  D-Mannose 6-phosphate <=> D-Mannose 1-phosphate (R01818, EC 5.4.2.8). Catalysed by phosphomannomutase: CDO87_10735.
  UDP-glucose <=> UDP-alpha-D-galactose (R00291, EC 5.1.3.2). Catalysed by UDP-glucose 4-epimerase: galE (CDO87_11270), CDO87_23160.
  N-Acetyl-D-glucosamine 6-phosphate => D-Glucosamine 6-phosphate. N-Acetyl-D-glucosamine 6-phosphate + H2O <=> D-Glucosamine 6-phosphate + Acetate (R02059, EC 3.5.1.25). Catalysed by N-acetylglucosamine-6-phosphate deacetylase: nagA (CDO87_25725).
  N-Acetyl-D-glucosamine => N-Acetyl-alpha-D-glucosamine 1-phosphate. N-Acetyl-D-glucosamine + ATP <=> N-Acetyl-alpha-D-glucosamine 1-phosphate + ADP (R08968, EC 2.7.1.162, 2.7.1.-). Catalysed by N-acetylmuramate 1-kinase: CDO87_10615.
  D-Glucosamine => D-Glucosamine 6-phosphate. ATP + D-Glucosamine <=> ADP + D-Glucosamine 6-phosphate (R01961, EC 2.7.1.8). Catalysed by glucosamine kinase: CDO87_25740.
  Chitobiose => N-Acetyl-D-glucosamine. Chitobiose + H2O <=> 2 N-Acetyl-D-glucosamine (R00022, EC 3.2.1.52). Catalysed by beta-N-acetylhexosaminidase: CDO87_19995.
  N-Acetylmuramic acid 6-phosphate <=> N-Acetyl-D-glucosamine 6-phosphate. (R)-Lactate + N-Acetyl-D-glucosamine 6-phosphate <=> N-Acetylmuramic acid 6-phosphate + H2O (R08555, EC 4.2.1.126). Catalysed by N-acetylmuramic acid 6-phosphate etherase: CDO87_25745.
  alpha-D-Glucose 6-phosphate <=> beta-D-Fructose 6-phosphate (R02740, EC 5.3.1.9). Catalysed by glucose-6-phosphate isomerase: CDO87_00030; glucose-6-phosphate isomerase, archaeal: CDO87_20830.
  alpha-D-Glucose 6-phosphate <=> D-Fructose 6-phosphate (R13199, EC 5.3.1.9). Catalysed by glucose-6-phosphate isomerase: CDO87_00030; glucose-6-phosphate isomerase, archaeal: CDO87_20830.
  D-Glucose 1-phosphate <=> ADP-glucose. ATP + D-Glucose 1-phosphate <=> Diphosphate + ADP-glucose (R00948, EC 2.7.7.27). Catalysed by glucose-1-phosphate adenylyltransferase: glgC (CDO87_11400).
  UDP-glucose => UDP-6-sulfoquinovose. UDP-glucose + Sulfite <=> UDP-6-sulfoquinovose + H2O (R05775, EC 3.13.1.1). Catalysed by UDP-sulfoquinovose synthase: CDO87_19040.
  D-Mannose => D-Mannose 6-phosphate. Protein N(pi)-phospho-L-histidine + D-Mannose <=> Protein histidine + D-Mannose 6-phosphate (R02630, EC 2.7.1.191). Catalysed by mannose PTS system EIIA component: CDO87_08265.
  D-Fructose => D-Fructose 6-phosphate. ATP + D-Fructose <=> ADP + D-Fructose 6-phosphate (R00760, EC 2.7.1.4). Catalysed by fructokinase: CDO87_07630.

[Modules complete in this genome]
  UDP-Glc biosynthesis, Glc => UDP-Glc (M00549)
  UDP-GlcNAc biosynthesis, prokaryotes, Fru-6P => UDP-GlcNAc (M00909)
  UDP-MurNAc biosynthesis, Fru-6P => UDP-MurNAc (M00995)
  UDP-GlcA/GalA biosynthesis, UDP-Glc => UDP-GlcA => UDP-GalA (M00999)
